One subsystem of Hyphomicrobium-nitrativorans (paromita98/RECONSTRUCTION-OF-GENOME-SCALE-METABOLIC-MODEL), a genome-scale metabolic model of Hyphomicrobium nitrativorans: 13 reactions and 16 genes.

1. carbonate hydro-lyase (carbon-dioxide-forming), EC 4.2.1.1
   H+ + H2CO3 <-> CO2 + H2O  (cytosol)
   Genes: NC_022997_1_2106087_2107280 and NC_022997_1_3327119_3325878

2. (3S)-3-carboxy-3-hydroxypropanoyl-CoA glyoxylate-lyase (acetyl-CoA-forming), EC 4.1.3.24
   Malyl-CoA <-> Glyoxalate + Acetyl-CoA  (cytosol)
   Genes: NC_022997_1_3287331_3288227

3. Acetyl-CoA carbon-dioxide ligase, EC 2.1.3.15
   Acetyl-CoA + carboxybiotin -> Malonyl-CoA + BIOT  (cytosol)
   Genes: NC_022997_1_142739_143695 and NC_022997_1_3603463_3602609

4. 3-oxopropanoate:NADP+ oxidoreductase (CoA-malonylating), EC 1.2.1.18
   NADP + CoA + 3-Oxopropanoate <-> H+ + NADPH + Malonyl-CoA  (cytosol)
   Genes: NC_022997_1_2169738_2168290

5. Acetyl-CoA:carbon-dioxide ligase (ADP-forming), EC 2.1.3.15
   Acetyl-CoA + Carboxybiotin-carboxyl-carrier protein -> Malonyl-CoA + Holo-[carboxylase]  (cytosol)
   Genes: NC_022997_1_142739_143695 and NC_022997_1_3603463_3602609

6. biotin-carboxyl-carrier-protein:carbon-dioxide ligase (ADP-forming), EC 6.3.4.14
   ATP + H2CO3 + Holo-[carboxylase] -> H+ + ADP + Phosphate + Carboxybiotin-carboxyl-carrier protein  (cytosol)
   Genes: NC_022997_1_1104429_1105760 or NC_022997_1_1811331_1812785

7. L-erythro-3-Methylmalyl-CoA glyoxylate-lyase (propanoyl-CoA-forming), EC 4.1.3.24
   H+ + Glyoxalate + Propionyl-CoA <-> L-erythro-3-Methylmalyl-CoA  (cytosol)
   Genes: NC_022997_1_3287331_3288227

8. (R)-Methylmalonyl-CoA CoA-carbonylmutase, EC 5.4.99.2
   L-methylmalonyl-CoA <-> Succinyl-CoA  (cytosol)
   Genes: NC_022997_1_3119867_3121738 and (NC_022997_1_3121833_3123974 or NC_022997_1_3638738_3640666)

9. Propanoyl-CoA:carbon-dioxide ligase (ADP-forming), EC 6.4.1.3
   ATP + H2CO3 + Propionyl-CoA -> H+ + ADP + Phosphate + D-methylmalonyl-CoA  (cytosol)
   Genes: NC_022997_1_1811331_1813340 and NC_022997_1_221908_220376

10. Methylmalonyl-CoA epimerase, EC 5.1.99.1
   L-methylmalonyl-CoA <-> D-methylmalonyl-CoA  (cytosol)
   Genes: NC_022997_1_3320912_3320514

11. 3-Hydroxypropionyl-CoA hydro-lyase, EC 4.2.1.17
   3-Hydroxypropanoyl-CoA <-> H2O + Acrylyl-CoA  (cytosol)
   Genes: NC_022997_1_2403845_2401908

12. butanoyl-CoA:carbon-dioxide ligase (ADP-forming), EC 6.4.1.3
   4 H+ + ATP + H2CO3 + Butyryl-CoA -> ADP + Phosphate + Ethylmalonyl-CoA  (cytosol)
   Genes: NC_022997_1_1811331_1813340 and NC_022997_1_221908_220376

13. 3-hydroxypropionate:NADP+ oxidoreductase, EC 1.1.1.298
   H+ + NADPH + 3-Oxopropanoate -> NADP + Hydracrylic acid  (cytosol)
   Genes: NC_022997_1_1586587_1587174

Subsystem: 3-hydroxypropanoate cycle